Path2Models BMID000000142570: Phenylalanine, tyrosine and tryptophan biosynthesis
Organism: Pseudomonas putida (strain DOT-T1E)
30 reactions and 28 genes.
The model assigns no subsystems; reactions are grouped by the KEGG pathway of their KEGG reaction, so a group may be only a fragment of its pathway. Arrows are two-way because the pipeline did not curate directions.

1. L-serine hydro-lyase [adding 1-C-(indol-3-yl)glycerol 3-phosphate; L-tryptophan and glyceraldehyde-3-phosphate-forming] (MNXR5139_i), EC 4.2.1.20
   H2O + D-glyceraldehyde 3-phosphate + L-tryptophan zwitterion <=> L-serine + (1S,2R)-1-C-(indol-3-yl)glycerol 3-phosphate(2-)  (intracellular)
   Genes: T1E_0907 or T1E_0908

2. (1S,2R)-1-C-(indol-3-yl)glycerol 3-phosphate D-glyceraldehyde-3-phosphate-lyase (MNXR5141_i), EC 4.1.2.8, 4.2.1.20
   indole + D-glyceraldehyde 3-phosphate <=> (1S,2R)-1-C-(indol-3-yl)glycerol 3-phosphate(2-)  (intracellular)
   Genes: T1E_0907

3. 1-(2-Carboxyphenylamino)-1-deoxy-D-ribulose-5-phosphate carboxy-lyase(cyclizing) (MNXR3091_i), EC 4.1.1.48
   H(+) + 1-(2-carboxylatophenylamino)-1-deoxy-D-ribulose 5-phosphate(3-) <=> CO(2) + H2O + (1S,2R)-1-C-(indol-3-yl)glycerol 3-phosphate(2-)  (intracellular)
   Genes: T1E_5223

4. prephenate hydro-lyase (decarboxylating; phenylpyruvate-forming) (MNXR4404_i), EC 1.3.1.12, 4.2.1.51, 4.2.1.91
   H(+) + prephenate <=> CO(2) + H2O + keto-phenylpyruvate  (intracellular)
   Genes: T1E_3018

5. L-arogenate hydro-lyase (decarboxylating; L-phenylalanine-forming) (MNXR8552_i), EC 4.2.1.51, 4.2.1.91
   H(+) + L-arogenate(1-) <=> CO(2) + H2O + L-phenylalanine  (intracellular)
   Genes: T1E_3018

6. L-Phenylalanine:2-oxoglutarate aminotransferase (MNXR32168_i), EC 2.6.1.1, 2.6.1.24, 2.6.1.42, 2.6.1.5, 2.6.1.57, 2.6.1.58, 2.6.1.60, 2.6.1.7, 2.6.1.9
   2-oxoglutarate + L-phenylalanine <=> keto-phenylpyruvate + L-glutamate  (intracellular)
   Genes: T1E_2272 or T1E_5022 or T1E_5049 or T1E_4863

7. L-tyrosine:2-oxoglutarate aminotransferase (MNXR32524_i), EC 2.6.1.1, 2.6.1.5, 2.6.1.57, 2.6.1.9
   2-oxoglutarate + L-tyrosine zwitterion <=> 3-(4-hydroxyphenyl)pyruvate + L-glutamate  (intracellular)
   Genes: T1E_4863 or T1E_5049 or T1E_2272 or T1E_5022

8. L-Tyrosine:oxygen oxidoreductase (deaminating) (MNXR14134_i), EC 1.4.3.2
   H(+) + H2O + dioxygen + L-tyrosine zwitterion <=> H(+) + NH4(+) + 3-(4-hydroxyphenyl)pyruvate + hydrogen peroxide  (intracellular)
   Genes: T1E_2272 or T1E_4863 or T1E_5022 or T1E_5049

9. L-tyrosine:pyruvate aminotransferase (MNXR18726_i), EC 2.6.1.58
   pyruvate + L-tyrosine zwitterion <=> 3-(4-hydroxyphenyl)pyruvate + L-alanine zwitterion  (intracellular)
   Genes: T1E_2272 or T1E_4863 or T1E_5022 or T1E_5049

10. L-phenylalanine:pyruvate aminotransferase (MNXR8072_i), EC 2.6.1.58
   pyruvate + L-phenylalanine <=> keto-phenylpyruvate + L-alanine zwitterion  (intracellular)
   Genes: T1E_2272 or T1E_4863 or T1E_5022 or T1E_5049

11. L-phenylalanine:NAD+ oxidoreductase (deaminating) (MNXR7121_i), EC 1.4.1.20, 1.4.1.9
   H2O + NAD(+) + L-phenylalanine <=> H(+) + NADH(2-) + NH4(+) + keto-phenylpyruvate  (intracellular)
   Genes: T1E_2272 or T1E_4863 or T1E_5022 or T1E_5049

12. shikimate:NAD+ 3-oxidoreductase (MNXR56274_i), EC 1.1.1.-, 1.1.1.25, 1.1.1.282
   H(+) + NADH(2-) + 3-Dehydroshikimate <=> shikimate + NAD(+)  (intracellular)
   Genes: T1E_0382 or T1E_0900 or T1E_2295 or T1E_3880 or T1E_3909 or T1E_5274

13. ATP:shikimate 3-phosphotransferase (MNXR4842_i), EC 2.7.1.71
   H(+) + 3-phosphoshikimate + ADP <=> ATP + shikimate  (intracellular)
   Genes: T1E_0210

14. Shikimate:NADP+ 3-oxidoreductase (MNXR55917_i), EC 1.1.1.25, 1.1.1.282
   H(+) + NADPH + 3-Dehydroshikimate <=> NADP(+) + shikimate  (intracellular)
   Genes: T1E_0382 or T1E_0900 or T1E_3880 or T1E_3909 or T1E_5274 or T1E_2295

15. Shikimate:pyrroloquinoline-quinone 3-oxidoreductase (MNXR59365_i), EC 1.1.5.8, 1.1.99.25
   3-Dehydroshikimate + pyrroloquinoline quinol(3-) <=> pyrroloquinoline quinone + shikimate  (intracellular)
   Genes: T1E_2295 or T1E_0382 or T1E_0900 or T1E_3880 or T1E_3909 or T1E_5274

16. Quinate:pyrroloquinoline-quinone 3-oxidoreductase (MNXR4557_i), EC 1.1.5.8, 1.1.99.25
   (-)-quinate + pyrroloquinoline quinone <=> (-)-3-dehydroquinate + pyrroloquinoline quinol(3-)  (intracellular)
   Genes: T1E_2295

17. 3-Dehydroquinate hydro-lyase (MNXR55233_i), EC 4.2.1.10
   H2O + 3-Dehydroshikimate <=> (-)-3-dehydroquinate  (intracellular)
   Genes: T1E_3728 or T1E_3881 or T1E_5273

18. 2-Dehydro-3-deoxy-D-arabino-heptonate 7-phosphate phosphate-lyase (cyclyzing) (MNXR1594_i), EC 4.2.3.4, 4.6.1.3
   (-)-3-dehydroquinate + phosphate <=> 7-phospho-2-dehydro-3-deoxy-D-arabino-heptonate  (intracellular)
   Genes: T1E_0209

19. Phosphoenolpyruvate:D-erythrose-4-phosphate C-(1-carboxyvinyl)transferase (phosphate hydrolysing, 2-carboxy-2-oxoethyl-forming) (MNXR1486_i), EC 2.5.1.54, 4.1.2.15
   H2O + D-erythrose 4-phosphate(2-) + phosphoenolpyruvate <=> 7-phospho-2-dehydro-3-deoxy-D-arabino-heptonate + phosphate  (intracellular)
   Genes: T1E_0508 or T1E_2437 or T1E_5359

20. chorismate pyruvate-lyase (amino-accepting; anthranilate-forming) (MNXR729_i), EC 4.1.3.27
   H(+) + anthranilate + H2O + pyruvate <=> NH4(+) + chorismate(2-)  (intracellular)
   Genes: T1E_2136 or T1E_5221

21. 5-O-(1-Carboxyvinyl)-3-phosphoshikimate phosphate-lyase (chorismate-forming) (MNXR1160_i), EC 4.2.3.5
   chorismate(2-) + phosphate <=> 5-O-(1-carboxylatovinyl)-3-phosphonatoshikimate  (intracellular)
   Genes: T1E_1599

22. Chorismate pyruvate-lyase (amino-accepting) (MNXR32743_i), EC 4.1.3.27
   H(+) + anthranilate + pyruvate + L-glutamate <=> chorismate(2-) + L-glutamine zwitterion  (intracellular)
   Genes: T1E_2136 or T1E_5221

23. Chorismate pyruvatemutase (MNXR1159_i), EC 5.4.99.5
   chorismate(2-) <=> prephenate  (intracellular)
   Genes: T1E_3018

24. L-arogenate:2-oxoglutarate aminotransferase (MNXR8691_i), EC 2.6.1.57, 2.6.1.78
   oxaloacetate + L-arogenate(1-) <=> L-aspartate(1-) + prephenate  (intracellular)
   Genes: T1E_2272 or T1E_5022

25. L-arogenate:2-oxoglutarate aminotransferase (MNXR33976_i), EC 2.6.1.79
   2-oxoglutarate + L-arogenate(1-) <=> prephenate + L-glutamate  (intracellular)
   Genes: T1E_2272 or T1E_5022

26. L-Phenylalanine:oxygen oxidoreductase (deaminating) (MNXR10200_i), EC 1.4.3.2
   H2O + dioxygen + L-phenylalanine <=> NH4(+) + keto-phenylpyruvate + hydrogen peroxide  (intracellular)
   Genes: T1E_2272 or T1E_4863 or T1E_5022 or T1E_5049

27. L-Phenylalanine,tetrahydrobiopterin:oxygen oxidoreductase (4-hydroxylating) (MNXR4243_i), EC 1.14.16.1
   5,6,7,8-tetrahydrobiopterin + dioxygen + L-phenylalanine <=> H2O + D-erythro-7,8-dihydrobiopterin + L-tyrosine zwitterion  (intracellular)
   Genes: T1E_4057

28. L-serine hydro-lyase (adding indole; L-tryptophan-forming) (MNXR5140_i), EC 4.2.1.122, 4.2.1.20
   H2O + L-tryptophan zwitterion <=> indole + L-serine  (intracellular)
   Genes: T1E_0908 or T1E_0907

29. N-(5-Phospho-D-ribosyl)anthranilate:pyrophosphate phosphoribosyl-transferase (MNXR55047_i), EC 2.4.2.18
   anthranilate + 5-phosphoribosyl diphosphate <=> diphosphate(3-) + N-(5-phosphonato-beta-D-ribosyl)anthranilate  (intracellular)
   Genes: T1E_5222

30. N-(5-Phospho-beta-D-ribosyl)anthranilate ketol-isomerase (MNXR4422_i), EC 5.3.1.24
   N-(5-phosphonato-beta-D-ribosyl)anthranilate <=> 1-(2-carboxylatophenylamino)-1-deoxy-D-ribulose 5-phosphate(3-)  (intracellular)
   Genes: T1E_0491